A KEGG organism pathway
Organism: Neobacillus drentensis (Prokaryotes > Bacteria > Bacilli > Neobacillus) (part 1 of 2)
Projected from a reference pathway through KEGG orthologs, so not all of it need apply to this organism.

## Reaction sequence 1
1) Chorismate <=> Isochorismate (R01717, EC 5.4.4.2). Catalysed by menaquinone-specific isochorismate synthase: L1999_23655.
2) Isochorismate => 2-Succinyl-5-enolpyruvyl-6-hydroxy-3-cyclohexene-1-carboxylate. Isochorismate + 2-Oxoglutarate <=> 2-Succinyl-5-enolpyruvyl-6-hydroxy-3-cyclohexene-1-carboxylate + CO2 (R08165, EC 2.2.1.9). Catalysed by 2-succinyl-5-enolpyruvyl-6-hydroxy-3-cyclohexene-1-carboxylate synthase: menD (L1999_23650).
3) 2-Succinyl-5-enolpyruvyl-6-hydroxy-3-cyclohexene-1-carboxylate => (1R,6R)-6-Hydroxy-2-succinylcyclohexa-2,4-diene-1-carboxylate. 2-Succinyl-5-enolpyruvyl-6-hydroxy-3-cyclohexene-1-carboxylate <=> (1R,6R)-6-Hydroxy-2-succinylcyclohexa-2,4-diene-1-carboxylate + Pyruvate (R08166, EC 4.2.99.20). Catalysed by 2-succinyl-6-hydroxy-2,4-cyclohexadiene-1-carboxylate synthase: menH (L1999_23645).
4) (1R,6R)-6-Hydroxy-2-succinylcyclohexa-2,4-diene-1-carboxylate => 2-Succinylbenzoate. 2-Succinylbenzoate + H2O <=> (1R,6R)-6-Hydroxy-2-succinylcyclohexa-2,4-diene-1-carboxylate (R04031, EC 4.2.1.113). Catalysed by o-succinylbenzoate synthase: menC (L1999_01250), menC (L1999_23630).
5) 2-Succinylbenzoate => 2-Succinylbenzoyl-CoA. ATP + 2-Succinylbenzoate + CoA <=> AMP + Diphosphate + 2-Succinylbenzoyl-CoA (R04030, EC 6.2.1.26). Catalysed by o-succinylbenzoate---CoA ligase: L1999_23635.
6) 2-Succinylbenzoyl-CoA => 1,4-Dihydroxy-2-naphthoyl-CoA. 2-Succinylbenzoyl-CoA <=> 1,4-Dihydroxy-2-naphthoyl-CoA + H2O (R07263, EC 4.1.3.36). Catalysed by naphthoate synthase: menB (L1999_23640).
7) 1,4-Dihydroxy-2-naphthoyl-CoA => 1,4-Dihydroxy-2-naphthoate. 1,4-Dihydroxy-2-naphthoyl-CoA + H2O <=> 1,4-Dihydroxy-2-naphthoate + CoA (R07262, EC 3.1.2.28). Catalysed by 1,4-dihydroxy-2-naphthoyl-CoA hydrolase: L1999_24965.
8) 1,4-Dihydroxy-2-naphthoate + all-trans-Polyprenyl diphosphate => Demethylmenaquinol. all-trans-Polyprenyl diphosphate + 1,4-Dihydroxy-2-naphthoate <=> Demethylmenaquinol + Diphosphate + CO2 (R10757, EC 2.5.1.74). Catalysed by 1,4-dihydroxy-2-naphthoate polyprenyltransferase: L1999_23660.
9) Demethylmenaquinol => Menaquinol. Demethylmenaquinol + S-Adenosyl-L-methionine <=> Menaquinol + S-Adenosyl-L-homocysteine (R09736, EC 2.1.1.163). Catalysed by demethylmenaquinone methyltransferase / 2-methoxy-6-polyprenyl-1,4-benzoquinol methylase: L1999_20595.

## Reaction sequence 2
1) L-Glutamyl-tRNA(Glu) => (S)-4-Amino-5-oxopentanoate. L-Glutamyl-tRNA(Glu) + NADPH + H+ <=> (S)-4-Amino-5-oxopentanoate + tRNA(Glu) + NADP+ (R04109, EC 1.2.1.70). Catalysed by glutamyl-tRNA reductase: hemA (L1999_22600).
2) (S)-4-Amino-5-oxopentanoate => 5-Aminolevulinate. 5-Aminolevulinate <=> (S)-4-Amino-5-oxopentanoate (R02272, EC 5.4.3.8). Catalysed by glutamate-1-semialdehyde 2,1-aminomutase: L1999_05200, hemL (L1999_22575).
3) 5-Aminolevulinate => Porphobilinogen. 2 5-Aminolevulinate <=> Porphobilinogen + 2 H2O (R00036, EC 4.2.1.24). Catalysed by porphobilinogen synthase: hemB (L1999_22580).
4) Porphobilinogen => Hydroxymethylbilane. 4 Porphobilinogen + H2O <=> Hydroxymethylbilane + 4 Ammonia (R00084, EC 2.5.1.61). Catalysed by hydroxymethylbilane synthase: hemC (L1999_22590).
5) Hydroxymethylbilane => Uroporphyrinogen III. Hydroxymethylbilane <=> Uroporphyrinogen III + H2O (R03165, EC 4.2.1.75). Catalysed by uroporphyrinogen-III synthase: L1999_16380, L1999_22585; uroporphyrinogen III methyltransferase / synthase: cobA (L1999_02295).
6) Uroporphyrinogen III => Coproporphyrinogen III. Uroporphyrinogen III <=> Coproporphyrinogen III + 4 CO2 (R03197, EC 4.1.1.37). Catalysed by uroporphyrinogen decarboxylase: hemE (L1999_06010).
7) Coproporphyrinogen III => Coproporphyrin III. Coproporphyrinogen III + 3 Oxygen <=> Coproporphyrin III + 3 Hydrogen peroxide (R04178, EC 1.3.3.15). Catalysed by protoporphyrinogen/coproporphyrinogen III oxidase: hemG (L1999_16855).
8) Coproporphyrin III => Fe-coproporphyrin III. Fe-coproporphyrin III + 2 H+ <=> Coproporphyrin III + Fe2+ (R11329, EC 4.99.1.9). Catalysed by protoporphyrin/coproporphyrin ferrochelatase: hemH (L1999_06015).
9) Fe-coproporphyrin III => Heme. Fe-coproporphyrin III + 2 Hydrogen peroxide <=> Heme + 2 CO2 + 4 H2O (R11522, EC 1.3.98.5). Catalysed by hydrogen peroxide-dependent heme synthase: L1999_28780.

## Reaction sequence 3
1) L-Glutamyl-tRNA(Glu) => (S)-4-Amino-5-oxopentanoate. Reaction R04109 (hemA), as in step 1 of reaction sequence 2.
2) (S)-4-Amino-5-oxopentanoate => 5-Aminolevulinate. Reaction R02272 (L1999_05200, hemL), as in step 2 of reaction sequence 2.
3) 5-Aminolevulinate => Porphobilinogen. Reaction R00036 (hemB), as in step 3 of reaction sequence 2.
4) Porphobilinogen => Hydroxymethylbilane. Reaction R00084 (hemC), as in step 4 of reaction sequence 2.
5) Hydroxymethylbilane => Uroporphyrinogen III. Reaction R03165 (L1999_16380, L1999_22585, cobA), as in step 5 of reaction sequence 2.
6) Uroporphyrinogen III => Precorrin 2. 2 S-Adenosyl-L-methionine + Uroporphyrinogen III <=> 2 S-Adenosyl-L-homocysteine + Precorrin 2 (R03194, EC 2.1.1.107). Catalysed by uroporphyrin-III C-methyltransferase: cobA (L1999_12140), cobA (L1999_16065); uroporphyrinogen III methyltransferase / synthase: cobA.
7) Precorrin 2 => Sirohydrochlorin. Precorrin 2 + NAD+ <=> Sirohydrochlorin + NADH + H+ (R03947, EC 1.3.1.76). Catalysed by precorrin-2 dehydrogenase: L1999_02300.
8) Sirohydrochlorin => Siroheme. Siroheme + 2 H+ <=> Fe2+ + Sirohydrochlorin (R02864, EC 4.99.1.4). Catalysed by sirohydrochlorin ferrochelatase: L1999_12145.

## Reaction sequence 4
1) UMP <=> UDP. ATP + UMP <=> ADP + UDP (R00158, EC 2.7.4.22). Catalysed by uridylate kinase: pyrH (L1999_08660).
2) UDP <=> UTP. ATP + UDP <=> ADP + UTP (R00156, EC 2.7.4.6). Catalysed by nucleoside-diphosphate kinase: ndk (L1999_10400), ndk (L1999_20585).
3) UTP => CTP. ATP + UTP + Ammonia <=> ADP + Orthophosphate + CTP (R00571, EC 6.3.4.2). Catalysed by CTP synthase: L1999_28650. Alternatively: ATP + UTP + L-Glutamine + H2O <=> ADP + Orthophosphate + CTP + L-Glutamate (R00573, EC 6.3.4.2). Catalysed by CTP synthase: L1999_28650.
4) CTP <=> CDP. ATP + CDP <=> ADP + CTP (R00570, EC 2.7.4.6). Catalysed by nucleoside-diphosphate kinase: ndk.

## Reaction sequence 5
1) L-Aspartate => Iminoaspartate. L-Aspartate + Oxygen <=> Iminoaspartate + Hydrogen peroxide (R00481, EC 1.4.3.16). Catalysed by L-aspartate oxidase: nadB (L1999_22380).
2) Iminoaspartate => Quinolinate. Quinolinate + 2 H2O + Orthophosphate <=> Iminoaspartate + Glycerone phosphate (R04292, EC 2.5.1.72). Catalysed by quinolinate synthase: nadA (L1999_22370).
3) Quinolinate => Nicotinate D-ribonucleotide. Nicotinate D-ribonucleotide + Diphosphate + CO2 <=> Quinolinate + 5-Phospho-alpha-D-ribose 1-diphosphate (R03348, EC 2.4.2.19). Catalysed by nicotinate-nucleotide pyrophosphorylase (carboxylating): nadC (L1999_22375).
4) Nicotinate D-ribonucleotide => Deamino-NAD+. ATP + Nicotinate D-ribonucleotide <=> Diphosphate + Deamino-NAD+ (R03005, EC 2.7.7.18). Catalysed by nicotinate-nucleotide adenylyltransferase: L1999_22035.
5) Deamino-NAD+ => NAD+. ATP + Deamino-NAD+ + Ammonia <=> AMP + Diphosphate + NAD+ (R00189, EC 6.3.1.5). Catalysed by NAD+ synthase: nadE (L1999_25325).

## Reaction sequence 6
1) L-Valine <=> 3-Methyl-2-oxobutanoic acid. L-Valine + 2-Oxoglutarate <=> 3-Methyl-2-oxobutanoic acid + L-Glutamate (R01214, EC 2.6.1.42). Catalysed by branched-chain amino acid aminotransferase: L1999_02085, L1999_04985.
2) 3-Methyl-2-oxobutanoic acid => 2-Dehydropantoate. 5,10-Methylenetetrahydrofolate + 3-Methyl-2-oxobutanoic acid + H2O <=> Tetrahydrofolate + 2-Dehydropantoate (R01226, EC 2.1.2.11). Catalysed by 3-methyl-2-oxobutanoate hydroxymethyltransferase: panB (L1999_20460).
3) 2-Dehydropantoate => (R)-Pantoate. (R)-Pantoate + NADP+ <=> 2-Dehydropantoate + NADPH + H+ (R02472, EC 1.1.1.169). Catalysed by 2-dehydropantoate 2-reductase: L1999_04990, L1999_08175.
4) New starting compound: L-Aspartate => beta-Alanine. L-Aspartate <=> beta-Alanine + CO2 (R00489, EC 4.1.1.11). Catalysed by aspartate 1-decarboxylase: panD (L1999_20450).
5) (R)-Pantoate + beta-Alanine => Pantothenate. ATP + (R)-Pantoate + beta-Alanine <=> AMP + Diphosphate + Pantothenate (R02473, EC 6.3.2.1). Catalysed by pantoate--beta-alanine ligase: panC (L1999_20455).

## Reaction sequence 7
1) Pantothenate => D-4'-Phosphopantothenate. ATP + Pantothenate <=> ADP + D-4'-Phosphopantothenate (R03018, EC 2.7.1.33). Catalysed by type III pantothenate kinase: L1999_00390.
2) D-4'-Phosphopantothenate => (R)-4'-Phosphopantothenoyl-L-cysteine. CTP + D-4'-Phosphopantothenate + L-Cysteine <=> CMP + Diphosphate + (R)-4'-Phosphopantothenoyl-L-cysteine (R04231, EC 6.3.2.5). Catalysed by phosphopantothenoylcysteine decarboxylase / phosphopantothenate---cysteine ligase: coaBC (L1999_08430).
3) (R)-4'-Phosphopantothenoyl-L-cysteine => Pantetheine 4'-phosphate. (R)-4'-Phosphopantothenoyl-L-cysteine <=> Pantetheine 4'-phosphate + CO2 (R03269, EC 4.1.1.36). Catalysed by phosphopantothenoylcysteine decarboxylase / phosphopantothenate---cysteine ligase: coaBC.
4) Pantetheine 4'-phosphate => Dephospho-CoA. ATP + Pantetheine 4'-phosphate <=> Diphosphate + Dephospho-CoA (R03035, EC 2.7.7.3). Catalysed by pantetheine-phosphate adenylyltransferase: coaD (L1999_08110).
5) Dephospho-CoA => CoA. ATP + Dephospho-CoA <=> ADP + CoA (R00130, EC 2.7.1.24). Catalysed by dephospho-CoA kinase: coaE (L1999_22975).

## Reaction sequence 8
1) GTP => (8S)-3',8-Cyclo-7,8-dihydroguanosine 5'-triphosphate. GTP + S-Adenosyl-L-methionine + Reduced acceptor <=> (8S)-3',8-Cyclo-7,8-dihydroguanosine 5'-triphosphate + 5'-Deoxyadenosine + L-Methionine + Acceptor (R09394, EC 4.1.99.22). Catalysed by GTP 3',8-cyclase: moaA (L1999_06220).
2) (8S)-3',8-Cyclo-7,8-dihydroguanosine 5'-triphosphate => Precursor Z. (8S)-3',8-Cyclo-7,8-dihydroguanosine 5'-triphosphate + H2O <=> Precursor Z + Diphosphate (R11372, EC 4.6.1.17). Catalysed by cyclic pyranopterin monophosphate synthase: moaC (L1999_01420).
3) Precursor Z => Molybdopterin. Precursor Z + 2 Thiocarboxy-[sulfur-carrier protein] <=> Molybdopterin + 2 Sulfur-carrier protein (R09395, EC 2.8.1.12). Catalysed by molybdopterin synthase catalytic subunit: L1999_28810.
4) Molybdopterin => Adenylated molybdopterin. ATP + Molybdopterin <=> Diphosphate + Adenylated molybdopterin (R09726, EC 2.7.7.75). Catalysed by molybdopterin adenylyltransferase: L1999_23155.
5) Adenylated molybdopterin => Molybdoenzyme molybdenum cofactor. Adenylated molybdopterin + Molybdate <=> Molybdoenzyme molybdenum cofactor + AMP + H2O (R09735, EC 2.10.1.1). Catalysed by molybdopterin molybdotransferase: L1999_06230, L1999_28815, L1999_28820.

## Reaction sequence 9
1) IMP => N6-(1,2-Dicarboxyethyl)-AMP. GTP + IMP + L-Aspartate <=> GDP + Orthophosphate + N6-(1,2-Dicarboxyethyl)-AMP (R01135, EC 6.3.4.4). Catalysed by adenylosuccinate synthase: L1999_29405.
2) N6-(1,2-Dicarboxyethyl)-AMP => AMP. N6-(1,2-Dicarboxyethyl)-AMP <=> Fumarate + AMP (R01083, EC 4.3.2.2). Catalysed by adenylosuccinate lyase: purB (L1999_02180).
3) AMP => ADP. ATP + AMP <=> 2 ADP (R00127, EC 2.7.4.3). Catalysed by adenylate kinase: L1999_00785.
4) ADP => ATP. ATP + NDP <=> ADP + Nucleoside triphosphate (R00331, EC 2.7.4.6). Catalysed by nucleoside-diphosphate kinase: ndk.

## Reaction sequence 10
1) Tetrahydrofolate => 5,10-Methylenetetrahydrofolate. 5,10-Methylenetetrahydrofolate + Glycine + H2O <=> Tetrahydrofolate + L-Serine (R00945, EC 2.1.2.1). Catalysed by glycine hydroxymethyltransferase: L1999_17715, L1999_28555.
2) 5,10-Methylenetetrahydrofolate <=> 5,10-Methenyltetrahydrofolate. 5,10-Methylenetetrahydrofolate + NADP+ <=> 5,10-Methenyltetrahydrofolate + NADPH (R01220, EC 1.5.1.5). Catalysed by methylenetetrahydrofolate dehydrogenase (NADP+) / methenyltetrahydrofolate cyclohydrolase: folD (L1999_21235).
3) 5,10-Methenyltetrahydrofolate <=> 10-Formyltetrahydrofolate. 5,10-Methenyltetrahydrofolate + H2O <=> 10-Formyltetrahydrofolate + H+ (R01655, EC 3.5.4.9). Catalysed by methylenetetrahydrofolate dehydrogenase (NADP+) / methenyltetrahydrofolate cyclohydrolase: folD.
4) 10-Formyltetrahydrofolate => Tetrahydrofolate. Tetrahydrofolate + Formate + ATP <=> ADP + Orthophosphate + 10-Formyltetrahydrofolate (R00943, EC 6.3.4.3). Catalysed by formate--tetrahydrofolate ligase: L1999_19900.

## Reaction sequence 11
1) Octanoyl-[acp] => [Glycine cleavage system H]-N6-octanoyl-L-lysine. Octanoyl-[acp] + Glycine cleavage system H <=> [Glycine cleavage system H]-N6-octanoyl-L-lysine + Acyl-carrier protein (R12428, EC 2.3.1.181). Catalysed by lipoyl(octanoyl) transferase: L1999_21425.
2) [Glycine cleavage system H]-N6-octanoyl-L-lysine => Dihydrolipoylprotein. [Glycine cleavage system H]-N6-octanoyl-L-lysine + [Fe-S] cluster scaffold protein carrying a [4Fe-4S]2+ cluster + 2 S-Adenosyl-L-methionine + 2 Reduced [2Fe-2S] ferredoxin + 8 H+ <=> Dihydrolipoylprotein + [Fe-S] cluster scaffold protein + 2 Hydrogen sulfide + 4 Fe2+ + 2 L-Methionine + 2 5'-Deoxyadenosine + 2 Oxidized [2Fe-2S] ferredoxin (R12424, EC 2.8.1.8). Catalysed by lipoyl synthase: lipA (L1999_17680), lipA (L1999_25080).
3) Dihydrolipoylprotein => Enzyme N6-(dihydrolipoyl)lysine. Dihydrolipoylprotein + Lipoyl-carrier protein E2 <=> Glycine cleavage system H + Enzyme N6-(dihydrolipoyl)lysine (R12432, EC 2.3.1.204). Catalysed by lipoyl-[GcvH]:protein N-lipoyltransferase: L1999_28770.

## Reaction sequence 12
1) L-Glutamate => L-Glutamyl-tRNA(Glu). tRNA(Glu) + L-Glutamate + ATP <=> L-Glutamyl-tRNA(Glu) + Diphosphate + AMP (R05578, EC 6.1.1.24). Catalysed by nondiscriminating glutamyl-tRNA synthetase: gltX (L1999_00565).
2) L-Glutamyl-tRNA(Glu) => (S)-4-Amino-5-oxopentanoate. Reaction R04109 (hemA), as in step 1 of reaction sequence 2.
3) (S)-4-Amino-5-oxopentanoate => 5-Aminolevulinate. Reaction R02272 (L1999_05200, hemL), as in step 2 of reaction sequence 2.
4) 5-Aminolevulinate => Porphobilinogen. Reaction R00036 (hemB), as in step 3 of reaction sequence 2.
5) Porphobilinogen => Hydroxymethylbilane. Reaction R00084 (hemC), as in step 4 of reaction sequence 2.
6) Hydroxymethylbilane => Uroporphyrinogen III. Reaction R03165 (L1999_16380, L1999_22585, cobA), as in step 5 of reaction sequence 2.
7) Uroporphyrinogen III => Coproporphyrinogen III. Reaction R03197 (hemE), as in step 6 of reaction sequence 2.
8) Coproporphyrinogen III => Protoporphyrinogen IX. Coproporphyrinogen III + 2 S-Adenosyl-L-methionine <=> Protoporphyrinogen IX + 2 CO2 + 2 L-Methionine + 2 5'-Deoxyadenosine (R06895, EC 1.3.98.3). Catalysed by oxygen-independent coproporphyrinogen III oxidase: L1999_05880, hemW (L1999_21960).
9) Protoporphyrinogen IX => Protoporphyrin. Protoporphyrinogen IX + 3 Oxygen <=> Protoporphyrin + 3 Hydrogen peroxide (R03222, EC 1.3.3.4). Catalysed by protoporphyrinogen/coproporphyrinogen III oxidase: hemG. Alternatively: Protoporphyrinogen IX + 3 Quinone <=> Protoporphyrin + 3 Hydroquinone (R09489, EC 1.3.5.3). Catalysed by menaquinone-dependent protoporphyrinogen oxidase: L1999_11970.
10) Protoporphyrin => Heme. Protoporphyrin + Fe2+ <=> Heme + 2 H+ (R00310, EC 4.98.1.1). Catalysed by protoporphyrin/coproporphyrin ferrochelatase: hemH.

## Reaction sequence 13 (genes listed for only part of it)
1) Cob(II)yrinate a,c diamide => Adenosyl cobyrinate a,c diamide. 2 ATP + 2 Cob(II)yrinate a,c diamide + [Reduced NADPH---hemoprotein reductase] <=> 2 Triphosphate + 2 Adenosyl cobyrinate a,c diamide + [Oxidized NADPH---hemoprotein reductase] (R12184, EC 2.5.1.17). Catalysed by cob(I)alamin adenosyltransferase: L1999_05245, L1999_09780.
2) Adenosyl cobyrinate a,c diamide => Adenosyl cobyrinate hexaamide. Adenosyl cobyrinate a,c diamide + 4 L-Glutamine + 4 ATP + 4 H2O <=> Adenosyl cobyrinate hexaamide + 4 L-Glutamate + 4 Orthophosphate + 4 ADP (R05225, EC 6.3.5.10). Catalysed by adenosylcobyric acid synthase: L1999_09760.
3) Adenosyl cobyrinate hexaamide => Adenosyl cobinamide. ATP + Adenosyl cobyrinate hexaamide + (R)-1-Aminopropan-2-ol <=> ADP + Orthophosphate + Adenosyl cobinamide (R07302, EC 6.3.1.10). Catalysed by adenosylcobinamide-phosphate synthase: cbiB (L1999_09745).
4) Adenosyl cobinamide => Adenosyl cobinamide phosphate. Adenosyl cobinamide + ATP <=> Adenosyl cobinamide phosphate + ADP (R05221, EC 2.7.1.156). Catalysed by adenosylcobinamide kinase / adenosylcobinamide-phosphate guanylyltransferase: L1999_09755. Alternatively: Adenosyl cobinamide + GTP <=> Adenosyl cobinamide phosphate + GDP (R06558, EC 2.7.1.156). Catalysed by adenosylcobinamide kinase / adenosylcobinamide-phosphate guanylyltransferase: L1999_09755.
- Alternative to steps 3-4: Adenosyl cobyrinate hexaamide => Adenosyl cobinamide phosphate. Adenosyl cobyrinate hexaamide + D-1-Aminopropan-2-ol O-phosphate + ATP <=> Adenosyl cobinamide phosphate + ADP + Orthophosphate (R06529, EC 6.3.1.10). Catalysed by adenosylcobinamide-phosphate synthase: cbiB.
5) Adenosyl cobinamide phosphate => Adenosine-GDP-cobinamide. Adenosyl cobinamide phosphate + GTP <=> Adenosine-GDP-cobinamide + Diphosphate (R05222, EC 2.7.7.62). Catalysed by adenosylcobinamide kinase / adenosylcobinamide-phosphate guanylyltransferase: L1999_09755.
6) New starting compound: Dimethylbenzimidazole => N1-(5-Phospho-alpha-D-ribosyl)-5,6-dimethylbenzimidazole. Reaction R04148. No gene is listed for this step.
7) N1-(5-Phospho-alpha-D-ribosyl)-5,6-dimethylbenzimidazole => alpha-Ribazole. N1-(5-Phospho-alpha-D-ribosyl)-5,6-dimethylbenzimidazole + H2O <=> alpha-Ribazole + Orthophosphate (R04594, EC 3.1.3.73). Catalysed by alpha-ribazole phosphatase: L1999_09770.
8) Adenosine-GDP-cobinamide + alpha-Ribazole => Cobamide coenzyme. Cobamide coenzyme + GMP <=> Adenosine-GDP-cobinamide + alpha-Ribazole (R05223, EC 2.7.8.26). Catalysed by adenosylcobinamide-GDP ribazoletransferase: cobS (L1999_09765).

## Reaction sequence 14 (genes listed for only part of it)
1) GTP => 2,5-Diamino-6-(5-phospho-D-ribosylamino)pyrimidin-4(3H)-one. GTP + 4 H2O <=> Formate + 2,5-Diamino-6-(5-phospho-D-ribosylamino)pyrimidin-4(3H)-one + 2 Orthophosphate (R00425, EC 3.5.4.25). Catalysed by GTP cyclohydrolase II: L1999_03605, L1999_18625.
2) 2,5-Diamino-6-(5-phospho-D-ribosylamino)pyrimidin-4(3H)-one => 5-Amino-6-(5'-phosphoribosylamino)uracil. 2,5-Diamino-6-(5-phospho-D-ribosylamino)pyrimidin-4(3H)-one + H2O <=> 5-Amino-6-(5'-phosphoribosylamino)uracil + Ammonia (R03459, EC 3.5.4.26). Catalysed by diaminohydroxyphosphoribosylaminopyrimidine deaminase / 5-amino-6-(5-phosphoribosylamino)uracil reductase: ribD (L1999_03600).
3) 5-Amino-6-(5'-phosphoribosylamino)uracil => 5-Amino-6-(5'-phospho-D-ribitylamino)uracil. 5-Amino-6-(5'-phospho-D-ribitylamino)uracil + NADP+ <=> 5-Amino-6-(5'-phosphoribosylamino)uracil + NADPH + H+ (R03458, EC 1.1.1.193). Catalysed by diaminohydroxyphosphoribosylaminopyrimidine deaminase / 5-amino-6-(5-phosphoribosylamino)uracil reductase: ribD.
4) 5-Amino-6-(5'-phospho-D-ribitylamino)uracil => 5-Amino-6-(1-D-ribitylamino)uracil. 5-Amino-6-(5'-phospho-D-ribitylamino)uracil + H2O <=> 5-Amino-6-(1-D-ribitylamino)uracil + Orthophosphate (R07280, EC 3.1.3.104). Catalysed by 5-amino-6-(5-phospho-D-ribitylamino)uracil phosphatase: L1999_06195, L1999_11645.
5) New starting compound: D-Ribulose 5-phosphate => L-3,4-Dihydroxybutan-2-one 4-phosphate. Reaction R07281. No gene is listed for this step.

Name of this pathway: Biosynthesis of cofactors - Neobacillus drentensis
KEGG pathway ndt01240
Class: Pathway map
